Transport, extracellular in Homo sapiens (part 1 of 17)
Subsystem of ecModel (SysBioChalmers/EnzymeConstrained_humanModels), a genome-scale metabolic model of Homo sapiens. It holds 3225 reactions and 372 genes.
The model file names no subsystems; reactions are grouped by the subsystem or pathway that their identifiers have in BiGG, VMH, KEGG or MetaCyc, so a group may be only a fragment of its pathway.

1. HMR_1895
   ATP [endoplasmic reticulum] + bilirubin-bisglucuronoside [endoplasmic reticulum] + H2O [endoplasmic reticulum] => ADP [endoplasmic reticulum] + bilirubin-bisglucuronoside [extracellular] + Pi [endoplasmic reticulum]
   Genes: ABCC2 or ABCC1

2. HMR_6104
   bilirubin-bisglucuronoside [extracellular] + GSH [cytosol] + HCO3- [cytosol] => bilirubin-bisglucuronoside [cytosol] + GSH [extracellular] + HCO3- [extracellular]
   Genes: SLCO1B1

3. Bilirubin Beta-Diglucuronide Transport Mdr (BILDGLCURte)
   ATP [cytosol] + bilirubin-bisglucuronoside [cytosol] + H2O [cytosol] => ADP [cytosol] + bilirubin-bisglucuronoside [extracellular] + H+ [cytosol] + Pi [cytosol]
   Genes: ABCC2 or ABCC1 or ABCC3

4. HMR_6136
   bilirubin-bisglucuronoside [extracellular] + glutathionyl-leukotriene C4 [cytosol] + HCO3- [cytosol] => bilirubin-bisglucuronoside [cytosol] + glutathionyl-leukotriene C4 [extracellular] + HCO3- [extracellular]
   Genes: SLCO1B1

5. (reversible) (HMR_6104_REV)
   bilirubin-bisglucuronoside [cytosol] + GSH [extracellular] + HCO3- [extracellular] => bilirubin-bisglucuronoside [extracellular] + GSH [cytosol] + HCO3- [cytosol]
   Genes: SLCO1B1

6. HMR_6137
   bilirubin-bisglucuronoside [extracellular] + HCO3- [cytosol] + S-glutathionyl-2-4-dinitrobenzene [cytosol] => bilirubin-bisglucuronoside [cytosol] + HCO3- [extracellular] + S-glutathionyl-2-4-dinitrobenzene [extracellular]
   Genes: SLCO1B1

7. (reversible) (HMR_6136_REV)
   bilirubin-bisglucuronoside [cytosol] + glutathionyl-leukotriene C4 [extracellular] + HCO3- [extracellular] => bilirubin-bisglucuronoside [extracellular] + glutathionyl-leukotriene C4 [cytosol] + HCO3- [cytosol]
   Genes: SLCO1B1

8. HMR_6138
   bilirubin-bisglucuronoside [extracellular] + HCO3- [cytosol] + S-glutathionyl-ethacrynic acid [cytosol] => bilirubin-bisglucuronoside [cytosol] + HCO3- [extracellular] + S-glutathionyl-ethacrynic acid [extracellular]
   Genes: SLCO1B1

9. (reversible) (HMR_6137_REV)
   bilirubin-bisglucuronoside [cytosol] + HCO3- [extracellular] + S-glutathionyl-2-4-dinitrobenzene [extracellular] => bilirubin-bisglucuronoside [extracellular] + HCO3- [cytosol] + S-glutathionyl-2-4-dinitrobenzene [cytosol]
   Genes: SLCO1B1

10. HMR_8631
   bilirubin-bisglucuronoside [extracellular] + HCO3- [cytosol] => bilirubin-bisglucuronoside [cytosol] + HCO3- [extracellular]
   Genes: SLCO1B1

11. (reversible) (HMR_6138_REV)
   bilirubin-bisglucuronoside [cytosol] + HCO3- [extracellular] + S-glutathionyl-ethacrynic acid [extracellular] => bilirubin-bisglucuronoside [extracellular] + HCO3- [cytosol] + S-glutathionyl-ethacrynic acid [cytosol]
   Genes: SLCO1B1

12. Organic Anion Transporter 5 Utilized Transport (r2344)
   bilirubin-bisglucuronoside [extracellular] => bilirubin-bisglucuronoside [cytosol]
   Genes: SLC22A10

13. Organic Anion Transporter 5 Utilized Transport (reversible) (r2344_REV)
   bilirubin-bisglucuronoside [cytosol] => bilirubin-bisglucuronoside [extracellular]
   Genes: SLC22A10

14. HMR_1878
   HCO3- [cytosol] + taurocholate [extracellular] => HCO3- [extracellular] + taurocholate [cytosol]
   Genes: SLCO1A2 or SLCO4A1 or SLCO1B3 or SLCO1B1

15. HMR_6142
   20-hydroxy-arachidonate [cytosol] + glutathionyl-leukotriene C4 [extracellular] + HCO3- [extracellular] => 20-hydroxy-arachidonate [extracellular] + glutathionyl-leukotriene C4 [cytosol] + HCO3- [cytosol]
   Genes: SLCO1B1

16. (reversible) (HMR_6142_REV)
   20-hydroxy-arachidonate [extracellular] + glutathionyl-leukotriene C4 [cytosol] + HCO3- [cytosol] => 20-hydroxy-arachidonate [cytosol] + glutathionyl-leukotriene C4 [extracellular] + HCO3- [extracellular]
   Genes: SLCO1B1

17. HMR_6143
   20-hydroxy-arachidonate [cytosol] + HCO3- [extracellular] + S-glutathionyl-2-4-dinitrobenzene [extracellular] => 20-hydroxy-arachidonate [extracellular] + HCO3- [cytosol] + S-glutathionyl-2-4-dinitrobenzene [cytosol]
   Genes: SLCO1B1

18. (reversible) (HMR_6143_REV)
   20-hydroxy-arachidonate [extracellular] + HCO3- [cytosol] + S-glutathionyl-2-4-dinitrobenzene [cytosol] => 20-hydroxy-arachidonate [cytosol] + HCO3- [extracellular] + S-glutathionyl-2-4-dinitrobenzene [extracellular]
   Genes: SLCO1B1

19. HMR_6144
   20-hydroxy-arachidonate [cytosol] + HCO3- [extracellular] + S-glutathionyl-ethacrynic acid [extracellular] => 20-hydroxy-arachidonate [extracellular] + HCO3- [cytosol] + S-glutathionyl-ethacrynic acid [cytosol]
   Genes: SLCO1B1

20. (reversible) (HMR_6144_REV)
   20-hydroxy-arachidonate [extracellular] + HCO3- [cytosol] + S-glutathionyl-ethacrynic acid [cytosol] => 20-hydroxy-arachidonate [cytosol] + HCO3- [extracellular] + S-glutathionyl-ethacrynic acid [extracellular]
   Genes: SLCO1B1

21. HMR_6220
   20-hydroxy-arachidonate [cytosol] + GSH [extracellular] + HCO3- [extracellular] => 20-hydroxy-arachidonate [extracellular] + GSH [cytosol] + HCO3- [cytosol]
   Genes: SLCO2A1

22. (reversible) (HMR_6220_REV)
   20-hydroxy-arachidonate [extracellular] + GSH [cytosol] + HCO3- [cytosol] => 20-hydroxy-arachidonate [cytosol] + GSH [extracellular] + HCO3- [extracellular]
   Genes: SLCO2A1

23. (reversible) (HMR_6060_REV)
   GSH [extracellular] + HCO3- [extracellular] + lithocholate [cytosol] => GSH [cytosol] + HCO3- [cytosol] + lithocholate [extracellular]
   Genes: SLCO1A2

24. HMR_5442
   ATP [cytosol] + GSH [cytosol] + H2O [cytosol] => ADP [cytosol] + GSH [extracellular] + Pi [cytosol]
   Genes: ABCC5

25. (reversible) (HMR_6061_REV)
   GSH [extracellular] + HCO3- [extracellular] + taurolithocholate [cytosol] => GSH [cytosol] + HCO3- [cytosol] + taurolithocholate [extracellular]
   Genes: SLCO1A2

26. HMR_6060
   GSH [cytosol] + HCO3- [cytosol] + lithocholate [extracellular] => GSH [extracellular] + HCO3- [extracellular] + lithocholate [cytosol]
   Genes: SLCO1A2

27. (reversible) (HMR_6062_REV)
   glycolithocholate [cytosol] + GSH [extracellular] + HCO3- [extracellular] => glycolithocholate [extracellular] + GSH [cytosol] + HCO3- [cytosol]
   Genes: SLCO1A2

28. HMR_5436
   glycolithocholate [extracellular] + 2 Na+ [extracellular] => glycolithocholate [cytosol] + 2 Na+ [cytosol]
   Genes: SLC10A1 or SLC10A2

29. (reversible) (HMR_6074_REV)
   glutathionyl-leukotriene C4 [extracellular] + glycolithocholate [cytosol] + HCO3- [extracellular] => glutathionyl-leukotriene C4 [cytosol] + glycolithocholate [extracellular] + HCO3- [cytosol]
   Genes: SLCO1A2

30. HMR_1898
   glutathionyl-leukotriene C4 [cytosol] + HCO3- [cytosol] + noradrenaline [extracellular] => glutathionyl-leukotriene C4 [extracellular] + HCO3- [extracellular] + noradrenaline [cytosol]
   Genes: SLC7A9 or SLCO1A2 or SLCO1B3

31. Resistance-Nodulation-Cell Division (Rnd) Tcdb:2.A.60.1.14 (r2482)
   glutathionyl-leukotriene C4 [extracellular] + HCO3- [extracellular] + histamine [cytosol] => glutathionyl-leukotriene C4 [cytosol] + HCO3- [cytosol] + histamine [extracellular]
   Genes: SLCO1A2

32. HMR_1901
   glutathionyl-leukotriene C4 [cytosol] + HCO3- [cytosol] + serotonin [extracellular] => glutathionyl-leukotriene C4 [extracellular] + HCO3- [extracellular] + serotonin [cytosol]
   Genes: SLC7A9 or SLCO1A2 or SLCO1B3

33. Resistance-Nodulation-Cell Division (Rnd) Tcdb:2.A.60.1.14 (r2485)
   glutathionyl-leukotriene C4 [extracellular] + HCO3- [extracellular] + noradrenaline [cytosol] => glutathionyl-leukotriene C4 [cytosol] + HCO3- [cytosol] + noradrenaline [extracellular]
   Genes: SLCO1A2

34. HMR_1904
   acetylcholine [extracellular] + glutathionyl-leukotriene C4 [cytosol] + HCO3- [cytosol] => acetylcholine [cytosol] + glutathionyl-leukotriene C4 [extracellular] + HCO3- [extracellular]
   Genes: SLC7A9 or SLCO1A2 or SLCO1B3

35. HMR_6245
   acetylcholine [cytosol] => acetylcholine [extracellular]
   Genes: SLC22A2 or SLC22A3 or SLC22A1

36. HMR_1905
   acetylcholine [extracellular] + HCO3- [cytosol] + S-glutathionyl-2-4-dinitrobenzene [cytosol] => acetylcholine [cytosol] + HCO3- [extracellular] + S-glutathionyl-2-4-dinitrobenzene [extracellular]
   Genes: SLC7A9 or SLCO1A2 or SLCO1B3

37. HMR_7681
   3 acetylcholine [cytosol] + 2 ATP [cytosol] + 2 H2O [cytosol] => 3 acetylcholine [extracellular] + 2 ADP [cytosol] + 2 Pi [cytosol]
   Genes: SLC18A3

38. HMR_1906
   acetylcholine [extracellular] + HCO3- [cytosol] + S-glutathionyl-ethacrynic acid [cytosol] => acetylcholine [cytosol] + HCO3- [extracellular] + S-glutathionyl-ethacrynic acid [extracellular]
   Genes: SLC7A9 or SLCO1A2 or SLCO1B3

39. Acetylcholine Secretion via Secretory Vesicle (ATP Driven) (ACHVESSEC)
   acetylcholine [cytosol] + ATP [cytosol] + H2O [cytosol] => acetylcholine [extracellular] + ADP [cytosol] + H+ [cytosol] + Pi [cytosol]
   Genes: SLC18A3

40. HMR_6216
   acetylcholine [extracellular] + GSH [cytosol] + HCO3- [cytosol] => acetylcholine [cytosol] + GSH [extracellular] + HCO3- [extracellular]
   Genes: SLCO1A2

41. Resistance-Nodulation-Cell Division (Rnd) Tcdb:2.A.60.1.14 (r2491)
   acetylcholine [cytosol] + glutathionyl-leukotriene C4 [extracellular] + HCO3- [extracellular] => acetylcholine [extracellular] + glutathionyl-leukotriene C4 [cytosol] + HCO3- [cytosol]
   Genes: SLCO1A2

42. Major Facilitator (Mfs) Tcdb:2.A.1.19.1 (r2338)
   acetylcholine [extracellular] => acetylcholine [cytosol]
   Genes: SLC22A1

43. Resistance-Nodulation-Cell Division (Rnd) Tcdb:2.A.60.1.14 (r2492)
   acetylcholine [cytosol] + HCO3- [extracellular] + S-glutathionyl-2-4-dinitrobenzene [extracellular] => acetylcholine [extracellular] + HCO3- [cytosol] + S-glutathionyl-2-4-dinitrobenzene [cytosol]
   Genes: SLCO1A2

44. (reversible) (HMR_6245_REV)
   acetylcholine [extracellular] => acetylcholine [cytosol]
   Genes: SLC22A2 or SLC22A3 or SLC22A1

45. Resistance-Nodulation-Cell Division (Rnd) Tcdb:2.A.60.1.14 (r2493)
   acetylcholine [cytosol] + HCO3- [extracellular] + S-glutathionyl-ethacrynic acid [extracellular] => acetylcholine [extracellular] + HCO3- [cytosol] + S-glutathionyl-ethacrynic acid [cytosol]
   Genes: SLCO1A2

46. HMR_1899
   HCO3- [cytosol] + noradrenaline [extracellular] + S-glutathionyl-2-4-dinitrobenzene [cytosol] => HCO3- [extracellular] + noradrenaline [cytosol] + S-glutathionyl-2-4-dinitrobenzene [extracellular]
   Genes: SLC7A9 or SLCO1A2 or SLCO1B3

47. Bicarbonate Transport (Na/Hco3 1:2 Symport) (2HCO3_NAt)
   2 HCO3- [extracellular] + Na+ [extracellular] => 2 HCO3- [cytosol] + Na+ [cytosol]
   Genes: SLC4A4 or SLC4A5

48. HMR_1900
   HCO3- [cytosol] + noradrenaline [extracellular] + S-glutathionyl-ethacrynic acid [cytosol] => HCO3- [extracellular] + noradrenaline [cytosol] + S-glutathionyl-ethacrynic acid [extracellular]
   Genes: SLC7A9 or SLCO1A2 or SLCO1B3

49. Bicarbonate Transport (Cl-/Hco3- Exchange) (HCO3_CLt)
   chloride [cytosol] + HCO3- [extracellular] => chloride [extracellular] + HCO3- [cytosol]
   Genes: SLC4A1 or SLC4A9 or SLC4A3 or SLC4A2

50. HMR_4956
   2 chloride [extracellular] + K+ [extracellular] + Na+ [extracellular] => 2 chloride [cytosol] + K+ [cytosol] + Na+ [cytosol]
   Genes: SLC12A2 or SLC12A1

51. HMR_5990
   chloride [cytosol] + K+ [cytosol] => chloride [extracellular] + K+ [extracellular]
   Genes: SLC12A7 or SLC12A4 or SLC12A5 or SLC12A6

52. HMR_5454
   chloride [extracellular] + 2 Na+ [extracellular] + taurine [extracellular] => chloride [cytosol] + 2 Na+ [cytosol] + taurine [cytosol]
   Genes: SLC6A6

53. Bicarbonate Transport (HCl/ (Hcl/NaHCO3 Exchange) (NAHCO3_HCLt)
   chloride [cytosol] + H+ [cytosol] + HCO3- [extracellular] + Na+ [extracellular] => chloride [extracellular] + H+ [extracellular] + HCO3- [cytosol] + Na+ [cytosol]
   Genes: SLC4A8 or SLC4A10

54. HMR_5455
   chloride [extracellular] + glycine [extracellular] + 2 Na+ [extracellular] => chloride [cytosol] + glycine [cytosol] + 2 Na+ [cytosol]
   Genes: SLC6A9

55. Sulfate Transport via Chloride Antiport (2:1) (SO4CLtex2), EC 3.2.1.18
   chloride [cytosol] + 2 sulfate [extracellular] => chloride [extracellular] + 2 sulfate [cytosol]
   Genes: SLC26A6

56. HMR_5457
   chloride [extracellular] + glycine [extracellular] + 3 Na+ [extracellular] => chloride [cytosol] + glycine [cytosol] + 3 Na+ [cytosol]
   Genes: SLC6A5

57. 2-Methylbutyrylglycine Transport, Extracellular (CE4970te)
   chloride [cytosol] + 3 Na+ [cytosol] + 2-methylbutyrylglycine [cytosol] => chloride [extracellular] + 3 Na+ [extracellular] + 2-methylbutyrylglycine [extracellular]
   Genes: SLC6A5

58. 2-Methylbutyrylglycine Transport, Extracellular (reversible) (CE4970te_REV)
   chloride [extracellular] + 3 Na+ [extracellular] + 2-methylbutyrylglycine [extracellular] => chloride [cytosol] + 3 Na+ [cytosol] + 2-methylbutyrylglycine [cytosol]
   Genes: SLC6A5

59. 3-Methyl-Crotonyl-Glycine Transport, Extracellular (CE2026te)
   chloride [cytosol] + 3 Na+ [cytosol] + 3-methylcrotonoylglycine [cytosol] => chloride [extracellular] + 3 Na+ [extracellular] + 3-methylcrotonoylglycine [extracellular]
   Genes: SLC6A5

60. 3-Methyl-Crotonyl-Glycine Transport, Extracellular (reversible) (CE2026te_REV)
   chloride [extracellular] + 3 Na+ [extracellular] + 3-methylcrotonoylglycine [extracellular] => chloride [cytosol] + 3 Na+ [cytosol] + 3-methylcrotonoylglycine [cytosol]
   Genes: SLC6A5

61. Isovalerylglycine Transport, Extracellular (CE4968te)
   chloride [cytosol] + 3 Na+ [cytosol] + isovalerylglycine [cytosol] => chloride [extracellular] + 3 Na+ [extracellular] + isovalerylglycine [extracellular]
   Genes: SLC6A5

62. HMR_6058
   chloride [extracellular] => chloride [cytosol]
   Genes: SLC26A7 or SLC26A9

63. K+-Cl- Symport (reversible) (KCCt_REV)
   chloride [cytosol] + K+ [cytosol] => chloride [extracellular] + K+ [extracellular]
   Genes: SLC12A7 or SLC12A4 or SLC12A5 or SLC12A6

64. HMR_6524
   chloride [extracellular] + Na+ [extracellular] => chloride [cytosol] + Na+ [cytosol]
   Genes: SLC12A3

65. Betaine Transport by Bgt (reversible) (BETBGTtc_REV)
   betaine [cytosol] + chloride [cytosol] + Na+ [cytosol] => betaine [extracellular] + chloride [extracellular] + Na+ [extracellular]
   Genes: SLC6A12

66. HMR_8889
   betaine [extracellular] + 2 Na+ [extracellular] => betaine [cytosol] + 2 Na+ [cytosol]
   Genes: SLC6A12

67. HMR 9603 (HMR_9603)
   betaine [extracellular] + 2 chloride [extracellular] + 3 Na+ [extracellular] => betaine [cytosol] + 2 chloride [cytosol] + 3 Na+ [cytosol]
   Genes: SLC6A12

68. GABA Transport by Bgt (reversible) (GABABGTtc_REV)
   4-aminobutyrate [cytosol] + chloride [cytosol] + Na+ [cytosol] => 4-aminobutyrate [extracellular] + chloride [extracellular] + Na+ [extracellular]
   Genes: SLC6A12

69. HMR_4691
   4-aminobutyrate [extracellular] + 2 Na+ [extracellular] => 4-aminobutyrate [cytosol] + 2 Na+ [cytosol]
   Genes: SLC6A13 or SLC6A12 or SLC6A11 or SLC6A1

70. HMR_7738
   3 4-aminobutyrate [cytosol] + ATP [cytosol] + H2O [cytosol] => 3 4-aminobutyrate [extracellular] + ADP [cytosol] + Pi [cytosol]
   Genes: SLC32A1

71. HMR_8354
   4-aminobutyrate [extracellular] + H+ [extracellular] => 4-aminobutyrate [cytosol] + H+ [cytosol]
   Genes: SLC36A1

72. HMR 9604 (HMR_9604)
   4-aminobutyrate [extracellular] + 2 chloride [extracellular] + 3 Na+ [extracellular] => 4-aminobutyrate [cytosol] + 2 chloride [cytosol] + 3 Na+ [cytosol]
   Genes: SLC6A12

73. Chloride Transport by Cftr (No1) (CLCFTRteNo1)
   chloride [cytosol] + 0.00126263 prot_P13569 [extracellular] => chloride [extracellular]
   Genes: CFTR

74. HMR_6525
   chloride [extracellular] + HCO3- [cytosol] => chloride [cytosol] + HCO3- [extracellular]
   Genes: SLC4A1 or CELSR3 or SLC26A4 or SLC26A3 or SLC4A9 or SLC4A3 or SLC4A2

75. Anion Exchanger (Ae) Tcdb:2.A.31.2.8 (r1538), EC 2.3.1.86
   HCO3- [extracellular] + 2 Na+ [extracellular] => HCO3- [cytosol] + 2 Na+ [cytosol]
   Genes: SLC4A5

76. HMR_1902
   HCO3- [cytosol] + serotonin [extracellular] + S-glutathionyl-2-4-dinitrobenzene [cytosol] => HCO3- [extracellular] + serotonin [cytosol] + S-glutathionyl-2-4-dinitrobenzene [extracellular]
   Genes: SLC7A9 or SLCO1A2 or SLCO1B3

77. Resistance-Nodulation-Cell Division (Rnd) Tcdb:2.A.60.1.14 (r2483)
   HCO3- [extracellular] + histamine [cytosol] + S-glutathionyl-2-4-dinitrobenzene [extracellular] => HCO3- [cytosol] + histamine [extracellular] + S-glutathionyl-2-4-dinitrobenzene [cytosol]
   Genes: SLCO1A2

78. HMR_1903
   HCO3- [cytosol] + serotonin [extracellular] + S-glutathionyl-ethacrynic acid [cytosol] => HCO3- [extracellular] + serotonin [cytosol] + S-glutathionyl-ethacrynic acid [extracellular]
   Genes: SLC7A9 or SLCO1A2 or SLCO1B3

79. Resistance-Nodulation-Cell Division (Rnd) Tcdb:2.A.60.1.14 (r2484)
   HCO3- [extracellular] + histamine [cytosol] + S-glutathionyl-ethacrynic acid [extracellular] => HCO3- [cytosol] + histamine [extracellular] + S-glutathionyl-ethacrynic acid [cytosol]
   Genes: SLCO1A2

80. HMR_1907
   dopamine [extracellular] + glutathionyl-leukotriene C4 [cytosol] + HCO3- [cytosol] => dopamine [cytosol] + glutathionyl-leukotriene C4 [extracellular] + HCO3- [extracellular]
   Genes: SLC7A9 or SLCO1A2 or SLCO1B3

81. HMR_6732
   dopamine [cytosol] => dopamine [extracellular]
   Genes: SLC22A2 or SLC22A3 or SLC29A4 or SLC22A1

82. HMR_1908
   dopamine [extracellular] + HCO3- [cytosol] + S-glutathionyl-2-4-dinitrobenzene [cytosol] => dopamine [cytosol] + HCO3- [extracellular] + S-glutathionyl-2-4-dinitrobenzene [extracellular]
   Genes: SLC7A9 or SLCO1A2 or SLCO1B3

83. HMR_7636
   2 ATP [cytosol] + 3 dopamine [cytosol] + 2 H2O [cytosol] => 2 ADP [cytosol] + 3 dopamine [extracellular] + 2 Pi [cytosol]
   Genes: SLC18A1 or SLC18A2

84. HMR_1909
   dopamine [extracellular] + HCO3- [cytosol] + S-glutathionyl-ethacrynic acid [cytosol] => dopamine [cytosol] + HCO3- [extracellular] + S-glutathionyl-ethacrynic acid [extracellular]
   Genes: SLC7A9 or SLCO1A2 or SLCO1B3

85. Secretion of Dopamine via Secretory Vesicle (ATP Driven) (DOPAVESSEC), EC 2.1.1.6
   ATP [cytosol] + dopamine [cytosol] + H2O [cytosol] => ADP [cytosol] + dopamine [extracellular] + H+ [cytosol] + Pi [cytosol]
   Genes: SLC18A1 or SLC18A2

86. HMR_6217
   dopamine [extracellular] + GSH [cytosol] + HCO3- [cytosol] => dopamine [cytosol] + GSH [extracellular] + HCO3- [extracellular]
   Genes: SLCO1A2

87. Resistance-Nodulation-Cell Division (Rnd) Tcdb:2.A.60.1.14 (r2494)
   dopamine [cytosol] + glutathionyl-leukotriene C4 [extracellular] + HCO3- [extracellular] => dopamine [extracellular] + glutathionyl-leukotriene C4 [cytosol] + HCO3- [cytosol]
   Genes: SLCO1A2

88. HMR_6733
   dopamine [extracellular] + 2 Na+ [extracellular] => dopamine [cytosol] + 2 Na+ [cytosol]
   Genes: SLC6A2 or SLC6A3

89. Resistance-Nodulation-Cell Division (Rnd) Tcdb:2.A.60.1.14 (r2495)
   dopamine [cytosol] + HCO3- [extracellular] + S-glutathionyl-2-4-dinitrobenzene [extracellular] => dopamine [extracellular] + HCO3- [cytosol] + S-glutathionyl-2-4-dinitrobenzene [cytosol]
   Genes: SLCO1A2

90. HMR 9614 (HMR_9614)
   dopamine [extracellular] + Na+ [extracellular] => dopamine [cytosol] + Na+ [cytosol]
   Genes: SLC6A3

91. Resistance-Nodulation-Cell Division (Rnd) Tcdb:2.A.60.1.14 (r2496)
   dopamine [cytosol] + HCO3- [extracellular] + S-glutathionyl-ethacrynic acid [extracellular] => dopamine [extracellular] + HCO3- [cytosol] + S-glutathionyl-ethacrynic acid [cytosol]
   Genes: SLCO1A2

92. Transport of Dopamine via Uniport (DOPAtu), EC 1.14.18.1
   dopamine [extracellular] => dopamine [cytosol]
   Genes: SLC22A2 or SLC22A3 or SLC22A5

93. (reversible) (HMR_1907_REV)
   dopamine [cytosol] + glutathionyl-leukotriene C4 [extracellular] + HCO3- [extracellular] => dopamine [extracellular] + glutathionyl-leukotriene C4 [cytosol] + HCO3- [cytosol]
   Genes: SLC7A9 or SLCO1A2 or SLCO1B3

94. Dopa Transport by Ent4 (DOPAENT4tc)
   dopamine [extracellular] + H+ [extracellular] => dopamine [cytosol] + H+ [cytosol]
   Genes: SLC29A4

95. (reversible) (HMR_1908_REV)
   dopamine [cytosol] + HCO3- [extracellular] + S-glutathionyl-2-4-dinitrobenzene [extracellular] => dopamine [extracellular] + HCO3- [cytosol] + S-glutathionyl-2-4-dinitrobenzene [cytosol]
   Genes: SLC7A9 or SLCO1A2 or SLCO1B3

96. (reversible) (HMR_6732_REV)
   dopamine [extracellular] => dopamine [cytosol]
   Genes: SLC22A2 or SLC22A3 or SLC29A4 or SLC22A1

97. (reversible) (HMR_1909_REV)
   dopamine [cytosol] + HCO3- [extracellular] + S-glutathionyl-ethacrynic acid [extracellular] => dopamine [extracellular] + HCO3- [cytosol] + S-glutathionyl-ethacrynic acid [cytosol]
   Genes: SLC7A9 or SLCO1A2 or SLCO1B3

98. HMR_1914
   HCO3- [cytosol] + sulfate [extracellular] => HCO3- [extracellular] + sulfate [cytosol]
   Genes: SLC26A1

99. Resistance-Nodulation-Cell Division (Rnd) Tcdb:2.A.60.1.14 (r2486)
   HCO3- [extracellular] + noradrenaline [cytosol] + S-glutathionyl-2-4-dinitrobenzene [extracellular] => HCO3- [cytosol] + noradrenaline [extracellular] + S-glutathionyl-2-4-dinitrobenzene [cytosol]
   Genes: SLCO1A2

100. HMR_4946
   2 HCO3- [cytosol] + sulfate [extracellular] => 2 HCO3- [extracellular] + sulfate [cytosol]
   Genes: SLC26A3 or SLC26A8 or SLC26A1 or SLC26A7 or SLC26A2 or SLC26A9 or SLC26A11

101. Resistance-Nodulation-Cell Division (Rnd) Tcdb:2.A.60.1.14 (r2487)
   HCO3- [extracellular] + noradrenaline [cytosol] + S-glutathionyl-ethacrynic acid [extracellular] => HCO3- [cytosol] + noradrenaline [extracellular] + S-glutathionyl-ethacrynic acid [cytosol]
   Genes: SLCO1A2

102. HMR_5432
   HCO3- [cytosol] + Na+ [cytosol] => HCO3- [extracellular] + Na+ [extracellular]
   Genes: SLC4A7

103. Resistance-Nodulation-Cell Division (Rnd) Tcdb:2.A.60.1.14 (r2488)
   glutathionyl-leukotriene C4 [extracellular] + HCO3- [extracellular] + serotonin [cytosol] => glutathionyl-leukotriene C4 [cytosol] + HCO3- [cytosol] + serotonin [extracellular]
   Genes: SLCO1A2

104. HMR_5443
   ATP [cytosol] + glutathionyl-leukotriene C4 [cytosol] + H2O [cytosol] => ADP [cytosol] + glutathionyl-leukotriene C4 [extracellular] + Pi [cytosol]
   Genes: ABCC5

105. (reversible) (HMR_1898_REV)
   glutathionyl-leukotriene C4 [extracellular] + HCO3- [extracellular] + noradrenaline [cytosol] => glutathionyl-leukotriene C4 [cytosol] + HCO3- [cytosol] + noradrenaline [extracellular]
   Genes: SLC7A9 or SLCO1A2 or SLCO1B3

106. HMR_6068
   glutathionyl-leukotriene C4 [cytosol] + HCO3- [cytosol] + lithocholate [extracellular] => glutathionyl-leukotriene C4 [extracellular] + HCO3- [extracellular] + lithocholate [cytosol]
   Genes: SLCO1A2

107. (reversible) (HMR_1901_REV)
   glutathionyl-leukotriene C4 [extracellular] + HCO3- [extracellular] + serotonin [cytosol] => glutathionyl-leukotriene C4 [cytosol] + HCO3- [cytosol] + serotonin [extracellular]
   Genes: SLC7A9 or SLCO1A2 or SLCO1B3

108. HMR_6071
   glutathionyl-leukotriene C4 [cytosol] + HCO3- [cytosol] + taurolithocholate [extracellular] => glutathionyl-leukotriene C4 [extracellular] + HCO3- [extracellular] + taurolithocholate [cytosol]
   Genes: SLCO1A2

109. (reversible) (HMR_1904_REV)
   acetylcholine [cytosol] + glutathionyl-leukotriene C4 [extracellular] + HCO3- [extracellular] => acetylcholine [extracellular] + glutathionyl-leukotriene C4 [cytosol] + HCO3- [cytosol]
   Genes: SLC7A9 or SLCO1A2 or SLCO1B3

110. HMR_6074
   glutathionyl-leukotriene C4 [cytosol] + glycolithocholate [extracellular] + HCO3- [cytosol] => glutathionyl-leukotriene C4 [extracellular] + glycolithocholate [cytosol] + HCO3- [extracellular]
   Genes: SLCO1A2

111. (reversible) (HMR_6068_REV)
   glutathionyl-leukotriene C4 [extracellular] + HCO3- [extracellular] + lithocholate [cytosol] => glutathionyl-leukotriene C4 [cytosol] + HCO3- [cytosol] + lithocholate [extracellular]
   Genes: SLCO1A2

112. HMR_6077
   glutathionyl-leukotriene C4 [cytosol] + HCO3- [cytosol] + ursodeoxycholate [extracellular] => glutathionyl-leukotriene C4 [extracellular] + HCO3- [extracellular] + ursodeoxycholate [cytosol]
   Genes: SLCO1A2

113. (reversible) (HMR_6071_REV)
   glutathionyl-leukotriene C4 [extracellular] + HCO3- [extracellular] + taurolithocholate [cytosol] => glutathionyl-leukotriene C4 [cytosol] + HCO3- [cytosol] + taurolithocholate [extracellular]
   Genes: SLCO1A2

114. HMR_6080
   glutathionyl-leukotriene C4 [cytosol] + HCO3- [cytosol] + tauroursodeoxycholate [extracellular] => glutathionyl-leukotriene C4 [extracellular] + HCO3- [extracellular] + tauroursodeoxycholate [cytosol]
   Genes: SLCO1A2

115. (reversible) (HMR_6077_REV)
   glutathionyl-leukotriene C4 [extracellular] + HCO3- [extracellular] + ursodeoxycholate [cytosol] => glutathionyl-leukotriene C4 [cytosol] + HCO3- [cytosol] + ursodeoxycholate [extracellular]
   Genes: SLCO1A2

116. HMR_6083
   glutathionyl-leukotriene C4 [cytosol] + glycoursodeoxycholate [extracellular] + HCO3- [cytosol] => glutathionyl-leukotriene C4 [extracellular] + glycoursodeoxycholate [cytosol] + HCO3- [extracellular]
   Genes: SLCO1A2

117. (reversible) (HMR_6080_REV)
   glutathionyl-leukotriene C4 [extracellular] + HCO3- [extracellular] + tauroursodeoxycholate [cytosol] => glutathionyl-leukotriene C4 [cytosol] + HCO3- [cytosol] + tauroursodeoxycholate [extracellular]
   Genes: SLCO1A2

118. HMR_6086
   glutathionyl-leukotriene C4 [cytosol] + HCO3- [cytosol] + sulfoglycolithocholate [extracellular] => glutathionyl-leukotriene C4 [extracellular] + HCO3- [extracellular] + sulfoglycolithocholate [cytosol]
   Genes: SLCO1A2

119. (reversible) (HMR_6083_REV)
   glutathionyl-leukotriene C4 [extracellular] + glycoursodeoxycholate [cytosol] + HCO3- [extracellular] => glutathionyl-leukotriene C4 [cytosol] + glycoursodeoxycholate [extracellular] + HCO3- [cytosol]
   Genes: SLCO1A2

120. HMR_6089
   glutathionyl-leukotriene C4 [cytosol] + HCO3- [cytosol] + sulfotaurolithocholate [extracellular] => glutathionyl-leukotriene C4 [extracellular] + HCO3- [extracellular] + sulfotaurolithocholate [cytosol]
   Genes: SLCO1A2

121. (reversible) (HMR_6086_REV)
   glutathionyl-leukotriene C4 [extracellular] + HCO3- [extracellular] + sulfoglycolithocholate [cytosol] => glutathionyl-leukotriene C4 [cytosol] + HCO3- [cytosol] + sulfoglycolithocholate [extracellular]
   Genes: SLCO1A2

122. HMR_6092
   glutathionyl-leukotriene C4 [cytosol] + HCO3- [cytosol] + sulfochenodeoxycholate [extracellular] => glutathionyl-leukotriene C4 [extracellular] + HCO3- [extracellular] + sulfochenodeoxycholate [cytosol]
   Genes: SLCO1A2

123. (reversible) (HMR_6089_REV)
   glutathionyl-leukotriene C4 [extracellular] + HCO3- [extracellular] + sulfotaurolithocholate [cytosol] => glutathionyl-leukotriene C4 [cytosol] + HCO3- [cytosol] + sulfotaurolithocholate [extracellular]
   Genes: SLCO1A2

124. HMR_6108
   bilirubin [extracellular] + glutathionyl-leukotriene C4 [cytosol] + HCO3- [cytosol] => bilirubin [cytosol] + glutathionyl-leukotriene C4 [extracellular] + HCO3- [extracellular]
   Genes: SLCO1A2

125. (reversible) (HMR_6095_REV)
   bilirubin [cytosol] + GSH [extracellular] + HCO3- [extracellular] => bilirubin [extracellular] + GSH [cytosol] + HCO3- [cytosol]
   Genes: SLCO1A2

126. HMR_6095
   bilirubin [extracellular] + GSH [cytosol] + HCO3- [cytosol] => bilirubin [cytosol] + GSH [extracellular] + HCO3- [extracellular]
   Genes: SLCO1A2

127. (reversible) (HMR_6108_REV)
   bilirubin [cytosol] + glutathionyl-leukotriene C4 [extracellular] + HCO3- [extracellular] => bilirubin [extracellular] + glutathionyl-leukotriene C4 [cytosol] + HCO3- [cytosol]
   Genes: SLCO1A2

128. HMR_6109
   bilirubin [extracellular] + HCO3- [cytosol] + S-glutathionyl-2-4-dinitrobenzene [cytosol] => bilirubin [cytosol] + HCO3- [extracellular] + S-glutathionyl-2-4-dinitrobenzene [extracellular]
   Genes: SLCO1A2

129. (reversible) (HMR_6109_REV)
   bilirubin [cytosol] + HCO3- [extracellular] + S-glutathionyl-2-4-dinitrobenzene [extracellular] => bilirubin [extracellular] + HCO3- [cytosol] + S-glutathionyl-2-4-dinitrobenzene [cytosol]
   Genes: SLCO1A2

130. HMR_6110
   bilirubin [extracellular] + HCO3- [cytosol] + S-glutathionyl-ethacrynic acid [cytosol] => bilirubin [cytosol] + HCO3- [extracellular] + S-glutathionyl-ethacrynic acid [extracellular]
   Genes: SLCO1A2

131. (reversible) (HMR_6110_REV)
   bilirubin [cytosol] + HCO3- [extracellular] + S-glutathionyl-ethacrynic acid [extracellular] => bilirubin [extracellular] + HCO3- [cytosol] + S-glutathionyl-ethacrynic acid [cytosol]
   Genes: SLCO1A2

132. HMR_8635
   bilirubin [extracellular] + HCO3- [cytosol] => bilirubin [cytosol] + HCO3- [extracellular]
   Genes: SLCO1B1

133. Resistance-Nodulation-Cell Division (Rnd) Tcdb:2.A.60.1.14 (r2489)
   HCO3- [extracellular] + serotonin [cytosol] + S-glutathionyl-2-4-dinitrobenzene [extracellular] => HCO3- [cytosol] + serotonin [extracellular] + S-glutathionyl-2-4-dinitrobenzene [cytosol]
   Genes: SLCO1A2

134. HMR_5448
   HCO3- [cytosol] + 2 Na+ [cytosol] => HCO3- [extracellular] + 2 Na+ [extracellular]
   Genes: SLC4A4 or SLC4A5

135. Resistance-Nodulation-Cell Division (Rnd) Tcdb:2.A.60.1.14 (r2490)
   HCO3- [extracellular] + serotonin [cytosol] + S-glutathionyl-ethacrynic acid [extracellular] => HCO3- [cytosol] + serotonin [extracellular] + S-glutathionyl-ethacrynic acid [cytosol]
   Genes: SLCO1A2

136. HMR_6061
   GSH [cytosol] + HCO3- [cytosol] + taurolithocholate [extracellular] => GSH [extracellular] + HCO3- [extracellular] + taurolithocholate [cytosol]
   Genes: SLCO1A2

137. (reversible) (HMR_6063_REV)
   GSH [extracellular] + HCO3- [extracellular] + ursodeoxycholate [cytosol] => GSH [cytosol] + HCO3- [cytosol] + ursodeoxycholate [extracellular]
   Genes: SLCO1A2

138. HMR_6062
   glycolithocholate [extracellular] + GSH [cytosol] + HCO3- [cytosol] => glycolithocholate [cytosol] + GSH [extracellular] + HCO3- [extracellular]
   Genes: SLCO1A2

139. (reversible) (HMR_6075_REV)
   glycolithocholate [cytosol] + HCO3- [extracellular] + S-glutathionyl-2-4-dinitrobenzene [extracellular] => glycolithocholate [extracellular] + HCO3- [cytosol] + S-glutathionyl-2-4-dinitrobenzene [cytosol]
   Genes: SLCO1A2

140. HMR_6075
   glycolithocholate [extracellular] + HCO3- [cytosol] + S-glutathionyl-2-4-dinitrobenzene [cytosol] => glycolithocholate [cytosol] + HCO3- [extracellular] + S-glutathionyl-2-4-dinitrobenzene [extracellular]
   Genes: SLCO1A2

141. (reversible) (HMR_6076_REV)
   glycolithocholate [cytosol] + HCO3- [extracellular] + S-glutathionyl-ethacrynic acid [extracellular] => glycolithocholate [extracellular] + HCO3- [cytosol] + S-glutathionyl-ethacrynic acid [cytosol]
   Genes: SLCO1A2

142. HMR_6076
   glycolithocholate [extracellular] + HCO3- [cytosol] + S-glutathionyl-ethacrynic acid [cytosol] => glycolithocholate [cytosol] + HCO3- [extracellular] + S-glutathionyl-ethacrynic acid [extracellular]
   Genes: SLCO1A2

143. Bicarbonate Transport (Na/Hco3 Symport) (HCO3_NAt)
   HCO3- [extracellular] + Na+ [extracellular] => HCO3- [cytosol] + Na+ [cytosol]
   Genes: SLC4A7

144. HMR_6063
   GSH [cytosol] + HCO3- [cytosol] + ursodeoxycholate [extracellular] => GSH [extracellular] + HCO3- [extracellular] + ursodeoxycholate [cytosol]
   Genes: SLCO1A2

145. (reversible) (HMR_6064_REV)
   GSH [extracellular] + HCO3- [extracellular] + tauroursodeoxycholate [cytosol] => GSH [cytosol] + HCO3- [cytosol] + tauroursodeoxycholate [extracellular]
   Genes: SLCO1A2

146. HMR_6064
   GSH [cytosol] + HCO3- [cytosol] + tauroursodeoxycholate [extracellular] => GSH [extracellular] + HCO3- [extracellular] + tauroursodeoxycholate [cytosol]
   Genes: SLCO1A2

147. (reversible) (HMR_6065_REV)
   glycoursodeoxycholate [cytosol] + GSH [extracellular] + HCO3- [extracellular] => glycoursodeoxycholate [extracellular] + GSH [cytosol] + HCO3- [cytosol]
   Genes: SLCO1A2

148. HMR_5438
   glycoursodeoxycholate [extracellular] + 2 Na+ [extracellular] => glycoursodeoxycholate [cytosol] + 2 Na+ [cytosol]
   Genes: SLC10A1 or SLC10A2

149. (reversible) (HMR_6084_REV)
   glycoursodeoxycholate [cytosol] + HCO3- [extracellular] + S-glutathionyl-2-4-dinitrobenzene [extracellular] => glycoursodeoxycholate [extracellular] + HCO3- [cytosol] + S-glutathionyl-2-4-dinitrobenzene [cytosol]
   Genes: SLCO1A2

150. HMR_6065
   glycoursodeoxycholate [extracellular] + GSH [cytosol] + HCO3- [cytosol] => glycoursodeoxycholate [cytosol] + GSH [extracellular] + HCO3- [extracellular]
   Genes: SLCO1A2

151. (reversible) (HMR_6085_REV)
   glycoursodeoxycholate [cytosol] + HCO3- [extracellular] + S-glutathionyl-ethacrynic acid [extracellular] => glycoursodeoxycholate [extracellular] + HCO3- [cytosol] + S-glutathionyl-ethacrynic acid [cytosol]
   Genes: SLCO1A2

152. HMR_6084
   glycoursodeoxycholate [extracellular] + HCO3- [cytosol] + S-glutathionyl-2-4-dinitrobenzene [cytosol] => glycoursodeoxycholate [cytosol] + HCO3- [extracellular] + S-glutathionyl-2-4-dinitrobenzene [extracellular]
   Genes: SLCO1A2

153. Symport of Bicarbonate and Sodium (3HCO3_NAt)
   3 HCO3- [extracellular] + Na+ [extracellular] => 3 HCO3- [cytosol] + Na+ [cytosol]
   Genes: SLC4A4 or SLC4A5

154. HMR_6066
   GSH [cytosol] + HCO3- [cytosol] + sulfoglycolithocholate [extracellular] => GSH [extracellular] + HCO3- [extracellular] + sulfoglycolithocholate [cytosol]
   Genes: SLCO1A2

155. (reversible) (HMR_6066_REV)
   GSH [extracellular] + HCO3- [extracellular] + sulfoglycolithocholate [cytosol] => GSH [cytosol] + HCO3- [cytosol] + sulfoglycolithocholate [extracellular]
   Genes: SLCO1A2

156. HMR_6067
   GSH [cytosol] + HCO3- [cytosol] + sulfotaurolithocholate [extracellular] => GSH [extracellular] + HCO3- [extracellular] + sulfotaurolithocholate [cytosol]
   Genes: SLCO1A2

157. (reversible) (HMR_6067_REV)
   GSH [extracellular] + HCO3- [extracellular] + sulfotaurolithocholate [cytosol] => GSH [cytosol] + HCO3- [cytosol] + sulfotaurolithocholate [extracellular]
   Genes: SLCO1A2

158. HMR_6097
   GSH [cytosol] + HCO3- [cytosol] + thyroxine [extracellular] => GSH [extracellular] + HCO3- [extracellular] + thyroxine [cytosol]
   Genes: SLCO1A2

159. (reversible) (HMR_6097_REV)
   GSH [extracellular] + HCO3- [extracellular] + thyroxine [cytosol] => GSH [cytosol] + HCO3- [cytosol] + thyroxine [extracellular]
   Genes: SLCO1A2

160. HMR_6099
   GSH [cytosol] + HCO3- [cytosol] + triiodothyronine [extracellular] => GSH [extracellular] + HCO3- [extracellular] + triiodothyronine [cytosol]
   Genes: SLCO1A2

161. (reversible) (HMR_6099_REV)
   GSH [extracellular] + HCO3- [extracellular] + triiodothyronine [cytosol] => GSH [cytosol] + HCO3- [cytosol] + triiodothyronine [extracellular]
   Genes: SLCO1A2

162. HMR_6100
   GSH [cytosol] + HCO3- [cytosol] + reverse triiodthyronine [extracellular] => GSH [extracellular] + HCO3- [extracellular] + reverse triiodthyronine [cytosol]
   Genes: SLCO1A2

163. (reversible) (HMR_6100_REV)
   GSH [extracellular] + HCO3- [extracellular] + reverse triiodthyronine [cytosol] => GSH [cytosol] + HCO3- [cytosol] + reverse triiodthyronine [extracellular]
   Genes: SLCO1A2

164. HMR_6102
   GSH [cytosol] + HCO3- [cytosol] + prostaglandin E2 [extracellular] => GSH [extracellular] + HCO3- [extracellular] + prostaglandin E2 [cytosol]
   Genes: SLCO1A2

165. (reversible) (HMR_6102_REV)
   GSH [extracellular] + HCO3- [extracellular] + prostaglandin E2 [cytosol] => GSH [cytosol] + HCO3- [cytosol] + prostaglandin E2 [extracellular]
   Genes: SLCO1A2

166. HMR_6103
   GSH [cytosol] + HCO3- [cytosol] + leukotriene C4 [extracellular] => GSH [extracellular] + HCO3- [extracellular] + leukotriene C4 [cytosol]
   Genes: SLCO1B1

167. (reversible) (HMR_6103_REV)
   GSH [extracellular] + HCO3- [extracellular] + leukotriene C4 [cytosol] => GSH [cytosol] + HCO3- [cytosol] + leukotriene C4 [extracellular]
   Genes: SLCO1B1

168. HMR_6105
   GSH [cytosol] + HCO3- [cytosol] + thromboxane B2 [extracellular] => GSH [extracellular] + HCO3- [extracellular] + thromboxane B2 [cytosol]
   Genes: SLCO1B1

169. (reversible) (HMR_6105_REV)
   GSH [extracellular] + HCO3- [extracellular] + thromboxane B2 [cytosol] => GSH [cytosol] + HCO3- [cytosol] + thromboxane B2 [extracellular]
   Genes: SLCO1B1

170. HMR_6106
   GSH [cytosol] + HCO3- [cytosol] + leukotriene E4 [extracellular] => GSH [extracellular] + HCO3- [extracellular] + leukotriene E4 [cytosol]
   Genes: SLCO1B1

171. (reversible) (HMR_6106_REV)
   GSH [extracellular] + HCO3- [extracellular] + leukotriene E4 [cytosol] => GSH [cytosol] + HCO3- [cytosol] + leukotriene E4 [extracellular]
   Genes: SLCO1B1

172. HMR_6107
   bilirubin-monoglucuronoside [extracellular] + GSH [cytosol] + HCO3- [cytosol] => bilirubin-monoglucuronoside [cytosol] + GSH [extracellular] + HCO3- [extracellular]
   Genes: SLCO1B1

173. HMR_8633
   ATP [cytosol] + bilirubin-monoglucuronoside [cytosol] + H2O [cytosol] => ADP [cytosol] + bilirubin-monoglucuronoside [extracellular] + Pi [cytosol]
   Genes: ABCC1

174. HMR_6160
   bilirubin-monoglucuronoside [extracellular] + glutathionyl-leukotriene C4 [cytosol] + HCO3- [cytosol] => bilirubin-monoglucuronoside [cytosol] + glutathionyl-leukotriene C4 [extracellular] + HCO3- [extracellular]
   Genes: SLCO1B1

175. Bilirubin Monoglucuronide Transport Mdr (BILGLCURte)
   ATP [cytosol] + bilirubin-monoglucuronoside [cytosol] + H2O [cytosol] => ADP [cytosol] + bilirubin-monoglucuronoside [extracellular] + H+ [cytosol] + Pi [cytosol]
   Genes: ABCC1

176. HMR_6161
   bilirubin-monoglucuronoside [extracellular] + HCO3- [cytosol] + S-glutathionyl-2-4-dinitrobenzene [cytosol] => bilirubin-monoglucuronoside [cytosol] + HCO3- [extracellular] + S-glutathionyl-2-4-dinitrobenzene [extracellular]
   Genes: SLCO1B1

177. (reversible) (HMR_6107_REV)
   bilirubin-monoglucuronoside [cytosol] + GSH [extracellular] + HCO3- [extracellular] => bilirubin-monoglucuronoside [extracellular] + GSH [cytosol] + HCO3- [cytosol]
   Genes: SLCO1B1

178. HMR_6162
   bilirubin-monoglucuronoside [extracellular] + HCO3- [cytosol] + S-glutathionyl-ethacrynic acid [cytosol] => bilirubin-monoglucuronoside [cytosol] + HCO3- [extracellular] + S-glutathionyl-ethacrynic acid [extracellular]
   Genes: SLCO1B1

179. (reversible) (HMR_6160_REV)
   bilirubin-monoglucuronoside [cytosol] + glutathionyl-leukotriene C4 [extracellular] + HCO3- [extracellular] => bilirubin-monoglucuronoside [extracellular] + glutathionyl-leukotriene C4 [cytosol] + HCO3- [cytosol]
   Genes: SLCO1B1